One subsystem of SRR9222231.asm1 (Gibbons-Lab/2021_microbiome_course_data), a genome-scale metabolic model of an organism or community that the file does not name: 9 reactions and 8 genes.
The model file names no subsystems; reactions are grouped by the subsystem or pathway that their identifiers have in BiGG, VMH, KEGG or MetaCyc, so a group may be only a fragment of its pathway.

reaction | equation | compartment | EC | gene rule | PMID
A6PAG | ATP + D-Galactose => ADP + D-Galactose 6-phosphate + H+ | cytosol | - | k79_112_24 | -
A6PAG2 | ATP + Beta D-Galactose => ADP + D-Galactose 6-phosphate + H+ | cytosol | - | k79_112_24 | -
ABFPT2 | ATP + Beta-D-fructose => ADP + D-Fructose 6-phosphate + H+ | cytosol | - | - | -
CD6P | CTP + D-Fructose 6-phosphate => CDP + D-Fructose 1,6-bisphosphate + H+ | cytosol | - | k79_112_84 | -
ID6P | D-Fructose 6-phosphate + ITP => D-Fructose 1,6-bisphosphate + H+ + IDP | cytosol | - | k79_112_84 | -
UTP:D-fructose-6-phosphate 1-phosphotransferase EC:2.7.1.11 | D-Fructose 6-phosphate + UTP => D-Fructose 1,6-bisphosphate + H+ + UDP | cytosol | - | k79_112_84 | -
D Fructose 1 phosphate D glyceraldehyde 3 phosphate lyase | D-Fructose 1-phosphate <=> Dihydroxyacetone phosphate + D-Glyceraldehyde | cytosol | 4.1.2.13 | k79_83_13 or k79_99_23 | -
Mannose 1 phosphate guanylyltransferase | GTP + H+ + D-Mannose 1-phosphate => GDP-D-mannose + Diphosphate | cytosol | 2.7.7.13 | k79_113_2 or k79_113_8 or k79_59_19 | -
D sorbitol dehydrogenase  D fructose producing | Nicotinamide adenine dinucleotide + D-Sorbitol => D-Fructose + H+ + Nicotinamide adenine dinucleotide - reduced | cytosol | 1.1.1.14, 1.1.1.15 | k79_114_50 | -

Subsystem: Fructose and mannose metabolism